GCA_003086385-draft (mjrimon/Sulfolobus-panGEM): ethanol degradation IV
Organism: an organism or community that the file does not name
3 reactions and 1 gene.

1. Acetate:CoA ligase (AMP-forming), EC 6.2.1.1
   ATP + CoA + Acetate -> H+ + PPi + AMP + Acetyl-CoA  (cytosol)
   Genes: PVU68139.1

2. ATP:acetate adenylyltransferase, EC 6.2.1.1
   ATP + Acetate -> PPi + Acetyl adenylate  (cytosol)
   Genes: PVU68139.1

3. acetyl adenylate:CoA acetyltransferase, EC 6.2.1.1
   CoA + Acetyl adenylate -> H+ + AMP + Acetyl-CoA  (cytosol)
   Genes: PVU68139.1